lane821s003035_bin.1.p (franciscozorrilla/soil_auxo): Purine and Pyrimidine Biosynthesis
Organism: an organism or community that the file does not name
20 reactions and 20 genes.
The model file names no subsystems; reactions are grouped by the subsystem or pathway that their identifiers have in BiGG, VMH, KEGG or MetaCyc, so a group may be only a fragment of its pathway.

1. Aspartate carbamoyltransferase (ASPCT), EC 2.1.3.2
   L-Aspartate + Carbamoyl phosphate → N-Carbamoyl-L-aspartate + H+ + Phosphate  (cytosol)
   Genes: NODE_1_length_1547047_cov_986_860280_990

2. Dihydroorotase (DHORTS), EC 3.5.2.3
   (S)-Dihydroorotate + H2O ⇌ N-Carbamoyl-L-aspartate + H+  (cytosol)
   Genes: NODE_1_length_1547047_cov_986_860280_991

3. CTP synthase (glutamine) (CTPS2), EC 6.3.4.2
   ATP + L-Glutamine + H2O + UTP → ADP + CTP + L-Glutamate + 2 H+ + Phosphate  (cytosol)
   Genes: NODE_4_length_442511_cov_1292_584951_21

4. Dihydoorotic acid dehydrogenase  irreversible (DHORDi), EC 1.3.99.11
   (S)-Dihydroorotate + O2 → Hydrogen peroxide + Orotate  (cytosol)
   Genes: NODE_1_length_1547047_cov_986_860280_994 and NODE_1_length_1547047_cov_986_860280_995

5. Orotate phosphoribosyltransferase (ORPT), EC 2.4.2.10
   Orotidine 5'-phosphate + Diphosphate ⇌ Orotate + 5-Phospho-alpha-D-ribose 1-diphosphate  (cytosol)
   Genes: NODE_1_length_1547047_cov_986_860280_997

6. Glutamine phosphoribosyldiphosphate amidotransferase (GLUPRT), EC 2.4.2.14
   L-Glutamine + H2O + 5-Phospho-alpha-D-ribose 1-diphosphate → L-Glutamate + Diphosphate + 5-Phospho-beta-D-ribosylamine  (cytosol)
   Genes: NODE_7_length_203519_cov_1210_542489_180

7. Phosphoribosylglycinamide synthase (PRAGSr), EC 6.3.4.13
   ATP + Glycine + 5-Phospho-beta-D-ribosylamine ⇌ ADP + N1-(5-Phospho-D-ribosyl)glycinamide + H+ + Phosphate  (cytosol)
   Genes: NODE_7_length_203519_cov_1210_542489_176

8. Phosphoribosylglycinamide formyltransferase (GARFT), EC 2.1.2.2
   10-Formyltetrahydrofolate + N1-(5-Phospho-D-ribosyl)glycinamide ⇌ N2-Formyl-N1-(5-phospho-D-ribosyl)glycinamide + H+ + 5,6,7,8-Tetrahydrofolate  (cytosol)
   Genes: NODE_7_length_203519_cov_1210_542489_178

9. Phosphoribosylaminoimidazolecarboxamide formyltransferase (AICART), EC 2.1.2.3
   10-Formyltetrahydrofolate + 5-Amino-1-(5-Phospho-D-ribosyl)imidazole-4-carboxamide ⇌ 5-Formamido-1-(5-phospho-D-ribosyl)imidazole-4-carboxamide + 5,6,7,8-Tetrahydrofolate  (cytosol)
   Genes: NODE_7_length_203519_cov_1210_542489_177

10. IMP cyclohydrolase (IMPC), EC 2.1.2.3, 3.5.4.10
   H2O + IMP ⇌ 5-Formamido-1-(5-phospho-D-ribosyl)imidazole-4-carboxamide  (cytosol)
   Genes: NODE_7_length_203519_cov_1210_542489_177

11. Orotidine-5'-phosphate decarboxylase (OMPDC), EC 4.1.1.23
   H+ + Orotidine 5'-phosphate → CO2 + UMP  (cytosol)
   Genes: NODE_1_length_1547047_cov_986_860280_996

12. Phosphoribosylaminoimidazolesuccinocarboxamide synthase (PRASCSi), EC 6.3.2.6
   5-amino-1-(5-phospho-D-ribosyl)imidazole-4-carboxylate + L-Aspartate + ATP → (S)-2-[5-Amino-1-(5-phospho-D-ribosyl)imidazole-4-carboxamido]succinate + ADP + H+ + Phosphate  (cytosol)
   Genes: NODE_7_length_203519_cov_1210_542489_184

13. Adenylosuccinate lyase (ADSL2r), EC 4.3.2.2
   (S)-2-[5-Amino-1-(5-phospho-D-ribosyl)imidazole-4-carboxamido]succinate ⇌ 5-Amino-1-(5-Phospho-D-ribosyl)imidazole-4-carboxamide + Fumarate  (cytosol)
   Genes: NODE_7_length_203519_cov_1210_542489_185

14. Adenylsuccinate lyase (ADSL1r), EC 4.3.2.2
   N6-(1,2-Dicarboxyethyl)-AMP ⇌ AMP + Fumarate  (cytosol)
   Genes: NODE_7_length_203519_cov_1210_542489_185

15. YUMP synthetase (YUMPS)
   Alpha-D-Ribose 5-phosphate + Uracil ⇌ H2O + Pseudouridine 5 phosphate  (cytosol)

16. Adenylosuccinate synthase (ADSS), EC 6.3.4.4
   L-Aspartate + GTP + IMP → N6-(1,2-Dicarboxyethyl)-AMP + GDP + 2 H+ + Phosphate  (cytosol)
   Genes: NODE_8_length_142857_cov_1453_311157_103

17. Guanylate kinase  GMPdATP (GK2), EC 2.7.4.8
   DATP + GMP ⇌ DADP + GDP  (cytosol)
   Genes: NODE_1_length_1547047_cov_986_860280_1008

18. GMP reductase (GMPR), EC 1.7.1.7
   GMP + 2 H+ + NADPH → IMP + NADP+ + Ammonium  (cytosol)
   Genes: NODE_8_length_142857_cov_1453_311157_92

19. IMP dehydrogenase (IMPD), EC 1.1.1.205
   H2O + IMP + NAD+ → H+ + NADH + Xanthosine 5'-phosphate  (cytosol)
   Genes: NODE_25_length_14893_cov_105_312163_2 or NODE_2_length_1068997_cov_945_179723_1 or NODE_5_length_303831_cov_1183_201479_35

20. GMP synthase (GMPS2), EC 6.3.5.2
   ATP + L-Glutamine + H2O + Xanthosine 5'-phosphate → AMP + L-Glutamate + GMP + 2 H+ + Diphosphate  (cytosol)
   Genes: NODE_24_length_15633_cov_51_202237_11

Genes: NODE_7_length_203519_cov_1210_542489_185, NODE_8_length_142857_cov_1453_311157_103, NODE_7_length_203519_cov_1210_542489_177, NODE_1_length_1547047_cov_986_860280_990, NODE_4_length_442511_cov_1292_584951_21, NODE_1_length_1547047_cov_986_860280_994, NODE_1_length_1547047_cov_986_860280_995, NODE_1_length_1547047_cov_986_860280_991, NODE_7_length_203519_cov_1210_542489_178, NODE_1_length_1547047_cov_986_860280_1008, NODE_7_length_203519_cov_1210_542489_180, NODE_8_length_142857_cov_1453_311157_92, NODE_24_length_15633_cov_51_202237_11, NODE_25_length_14893_cov_105_312163_2, NODE_2_length_1068997_cov_945_179723_1, NODE_5_length_303831_cov_1183_201479_35, NODE_1_length_1547047_cov_986_860280_996, NODE_1_length_1547047_cov_986_860280_997, NODE_7_length_203519_cov_1210_542489_176, NODE_7_length_203519_cov_1210_542489_184